Methionine Metabolism in an organism or community that the file does not name
Subsystem of P3_F11 (Mvgnu/glyclact), a genome-scale metabolic model of an organism or community that the file does not name. It holds 25 reactions and 19 genes.
The model file names no subsystems; reactions are grouped by the subsystem or pathway that their identifiers have in BiGG, VMH, KEGG or MetaCyc, so a group may be only a fragment of its pathway.

1. 1 2 dihydroxy 3 keto 5 methylthiopentene dioxygenase  2 keto 4 methylthiobutyrate (DKMD2K)
   1 2 dihydroxy 3 keto 5 methylthiopentene + O2 -> 2-keto-4-methylthiobutyrate + Formate  (cytosol)
   Genes: GDKLPKPP_00465

2. Homoserine O trans acetylase (HSERTA), EC 2.3.1.31
   Acetyl-CoA + L-Homoserine -> O Acetyl L homoserine + CoA  (cytosol)
   Genes: GDKLPKPP_00890

3. O acetylhomoserine  thiol  lyase (AHSERL2), EC 2.5.1.49
   O Acetyl L homoserine + Hydrogen sulfide -> Acetate + H+ + L-Homocysteine  (cytosol)
   Genes: GDKLPKPP_00890

4. Cystathionine beta synthase (CYSTS), EC 4.2.1.22
   L-Homocysteine + L-Serine -> L-Cystathionine + H2O  (cytosol)
   Genes: GDKLPKPP_01286

5. Cystathionine g lyase (CYSTGL), EC 4.4.1.1
   L-Cystathionine + H2O -> 2-Oxobutanoate + L-Cysteine + Ammonium  (cytosol)
   Genes: GDKLPKPP_01287

6. O-succinylhomoserine lyase (L-cysteine) (SHSL1), EC 2.5.1.48
   L-Cysteine + O-Succinyl-L-homoserine -> L-Cystathionine + H+ + Succinate  (cytosol)
   Genes: GDKLPKPP_00610 or GDKLPKPP_00890

7. Cystathionine b-lyase (CYSTL), EC 4.4.1.8
   L-Cystathionine + H2O -> L-Homocysteine + Ammonium + Pyruvate  (cytosol)
   Genes: GDKLPKPP_00609 or GDKLPKPP_01646

8. Homocysteine S-methyltransferase (HCYSMT), EC 2.1.1.10
   S-Adenosyl-L-methionine + L-Homocysteine -> S-Adenosyl-L-homocysteine + H+ + L-Methionine  (cytosol)
   Genes: GDKLPKPP_00308 or GDKLPKPP_02348

9. S-adenosylhomocysteine nucleosidase (AHCYSNS), EC 3.2.2.9
   S-Adenosyl-L-homocysteine + H2O -> Adenine + S-Ribosyl-L-homocysteine  (cytosol)
   Genes: GDKLPKPP_01285

10. S-ribosylhomocysteine cleavage enzyme (RHCCE), EC 4.4.1.21
   S-Ribosyl-L-homocysteine -> 4,5-dihydroxy-2,3-pentanedione + L-Homocysteine  (cytosol)
   Genes: GDKLPKPP_00931

11. 4,5-dihydroxy-2,3-pentanedione cyclization (spontaneous) (DHPTDCs2)
   4,5-dihydroxy-2,3-pentanedione -> (2R,4S)-2-methyl-2,4-dihydroxydihydrofuran-3-one  (cytosol)
   Genes: none (spontaneous)

12. (2R,4S)-2-methyl-2,3,3,4-tetrahydroxytetrahydrofuran synthesis (spontaneous) (MTHTHFSs)
   H2O + (2R,4S)-2-methyl-2,4-dihydroxydihydrofuran-3-one -> (2R,4S)-2-methyl-2,3,3,4-tetrahydroxytetrahydrofuran  (cytosol)
   Genes: none (spontaneous)

13. Homocysteine Methyltransferase (HCYSMT2), EC 2.1.1.10
   L-Homocysteine + S-Methyl-L-methionine -> H+ + 2 L-Methionine  (cytosol)
   Genes: GDKLPKPP_02348

14. Methionine adenosyltransferase (METAT), EC 2.5.1.6
   ATP + H2O + L-Methionine -> S-Adenosyl-L-methionine + Phosphate + Diphosphate  (cytosol)
   Genes: GDKLPKPP_00952

15. Cytosine 5 methyltransferase (CYTOM), EC 2.1.1.37
   S-Adenosyl-L-methionine + Cytosine <-> 5-Methylcytosine + S-Adenosyl-L-homocysteine + H+  (cytosol)

16. Methionine g lyase (METGL), EC 4.4.1.11
   H2O + L-Methionine -> 2-Oxobutanoate + Methanethiol + Ammonium  (cytosol)
   Genes: GDKLPKPP_00023

17. Methionine oxidation (spontaneous) (METOX1s)
   Hydrogen peroxide + L-Methionine -> H2O + L-Methionine Sulfoxide  (cytosol)
   Genes: none (spontaneous)

18. L-methionine-S-oxide reductase (METSOXR1), EC 1.8.4.13, 1.8.4.14
   L-Methionine Sulfoxide + Reduced thioredoxin -> H2O + L-Methionine + Oxidized thioredoxin  (cytosol)
   Genes: GDKLPKPP_00446 or GDKLPKPP_01033 or GDKLPKPP_03581

19. Methionine oxidation 2 (spontaneous) (METOX2s)
   Hydrogen peroxide + L-Methionine -> H2O + L-methionine-R-sulfoxide  (cytosol)
   Genes: none (spontaneous)

20. L-methionine-R-sulfoxide reductase (METSOXR2), EC 1.8.4.14
   L-methionine-R-sulfoxide + Reduced thioredoxin -> H2O + L-Methionine + Oxidized thioredoxin  (cytosol)
   Genes: GDKLPKPP_00446 or GDKLPKPP_01033 or GDKLPKPP_03581 or (GDKLPKPP_00446 and GDKLPKPP_01033)

21. Methionine synthase (METS), EC 2.1.1.13
   5-Methyltetrahydrofolate + L-Homocysteine -> H+ + L-Methionine + 5,6,7,8-Tetrahydrofolate  (cytosol)
   Genes: GDKLPKPP_00508 or GDKLPKPP_00704

22. O succinylhomoserine lyase  H2S (SHSL2), EC 2.5.1.-, 2.5.1.48
   Hydrogen sulfide + O-Succinyl-L-homoserine <-> L-Homocysteine + Succinate + H+  (cytosol)
   Genes: GDKLPKPP_00610

23. O-succinylhomoserine lyase (H2S) (SHSL2r), EC 2.5.1.-, 2.5.1.48
   Hydrogen sulfide + O-Succinyl-L-homoserine <-> H+ + L-Homocysteine + Succinate  (cytosol)
   Genes: GDKLPKPP_00890

24. Homoserine O-succinyltransferase (HSST), EC 2.3.1.46
   L-Homoserine + Succinyl-CoA -> CoA + O-Succinyl-L-homoserine  (cytosol)
   Genes: GDKLPKPP_02062

25. O succinylhomoserine lyase  elimination   reversible (SHSL4r), EC 2.5.1.48, 4.2.99.9
   H2O + O-Succinyl-L-homoserine -> 2-Oxobutanoate + H+ + Ammonium + Succinate  (cytosol)
   Genes: GDKLPKPP_00610

Genes: GDKLPKPP_01285, GDKLPKPP_00890, GDKLPKPP_01287, GDKLPKPP_00609, GDKLPKPP_01646, GDKLPKPP_01286, GDKLPKPP_00465, GDKLPKPP_00308, GDKLPKPP_02348, GDKLPKPP_02062, GDKLPKPP_00952, GDKLPKPP_00023, GDKLPKPP_00508, GDKLPKPP_00704, GDKLPKPP_00446, GDKLPKPP_01033, GDKLPKPP_03581, GDKLPKPP_00931, GDKLPKPP_00610